Sulfur cycle - Acinetobacter sp. LUNF3
KEGG pathway acif01320
Organism: Acinetobacter sp. LUNF3 (Prokaryotes > Bacteria > other Gammaproteobacteria > Acinetobacter)
Derived from the reference map by orthology, which does not show that the pathway is active here.
Only part of this genome's gene assignments is listed here.
Class: Pathway map

Sulfur is one of the six most common chemical elements CHNOPS that constitute living organisms. This map shows a biogeochemical cycle of sulfur compounds and how different microorganisms are responsible for chemical transformations under different environments including atmospheric, hydrospheric and lithospheric environments. Details of chemical reactions and responsible enzymes are shown in map00920 for Sulfur metabolism. Here chemical transformations are represented by KEGG modules, including sulfur reduction from elemental sulfur to hydrogen sulfide by sulfur-reducing bacteria and archaea, sulfide oxidation from hydrogen sulfide to elemental sulfur by sulfur-oxidizing phototrophs, sulfur oxidataion from thiosulfate to sulfate by sulfur-oxidizing chemotrophs, dissimilatory sulfate reduction by sulfate-reducing bacteria and archaea, and assimilatory sulfate reduction by both prokaryotes and eukaryotes excluding animals.

## Reactions
* Sulfate => Adenylyl sulfate. ATP + Sulfate <=> Diphosphate + Adenylyl sulfate (R00529, EC 2.7.7.4). Catalysed by sulfate adenylyltransferase subunit 1: cysN (MN200_05290); sulfate adenylyltransferase subunit 2: cysD (MN200_05285).
* Hydrogen sulfide => L-Cysteine. O-Acetyl-L-serine + Hydrogen sulfide <=> L-Cysteine + Acetate (R00897, EC 2.5.1.47). Catalysed by cysteine synthase: cysK (MN200_08565).

## Modules complete in this genome
* Cysteine biosynthesis, serine => cysteine (M00021)
